AGORA2 Acinetobacter baumannii AB1H8: Cholesterol metabolism
Organism: Acinetobacter baumannii AB1H8
3 reactions and 2 genes.

reaction | equation | compartment | EC | gene rule | PMID
DMATT: Dimethylallyltranstransferase | Dimethylallyl diphosphate + Isopentenyl diphosphate => Geranyl diphosphate + Diphosphate | cytosol | 2.5.1.1 | B820_RS0112820 and unknown genes | -
GRTT: Geranyltranstransferase | Geranyl diphosphate + Isopentenyl diphosphate => Farnesyl diphosphate + Diphosphate | cytosol | 2.5.1.10 | unknown genes and B820_RS0112820 | -
FT: Farnesyltranstransferase (Trans, Trans, Cis-Geranylgeranyl Diphosphate-Generating) | Farnesyl diphosphate + Isopentenyl diphosphate => Diphosphate + trans,trans,cis-Geranylgeranyl diphosphate | cytosol | 2.5.1.- | B820_RS0115710 | -